KBase model GCF_000025605.1: Purine metabolism
Organism: Thermocrinis albus DSM 14484
39 reactions and 31 genes.
The model file names no subsystems; reactions are grouped by the subsystem or pathway that their identifiers have in BiGG, VMH, KEGG or MetaCyc, so a group may be only a fragment of its pathway.

reaction | equation | compartment | EC | gene rule | PMID
inosine:phosphate alpha-D-ribosyltransferase | Phosphate + Inosine <-> HYXN + Ribose 1-phosphate | cytosol | 2.4.2.1, 2.4.2.15 | THAL_RS01340 | -
IMP:diphosphate phospho-D-ribosyltransferase | PRPP + HYXN -> PPi + H+ + IMP | cytosol | 2.4.2.8 | THAL_RS01090 | -
IMP:L-aspartate ligase (GDP-forming) | GTP + L-Aspartate + IMP -> Phosphate + GDP + 2 H+ + Adenylosuccinate | cytosol | 6.3.4.4 | THAL_RS00330 | -
N6-(1,2-dicarboxyethyl)AMP AMP-lyase (fumarate-forming) | Adenylosuccinate <-> AMP + Fumarate | cytosol | 4.3.2.2 | THAL_RS02565 | -
1-(5'-Phosphoribosyl)-5-amino-4-(N-succinocarboxamide)-imidazole AMP-lyase | SAICAR <-> H+ + Fumarate + AICAR | cytosol | 4.3.2.2 | THAL_RS02565 | -
10-Formyltetrahydrofolate:5'-phosphoribosyl-5-amino-4-imidazolecarboxamide formyltransferase | 10-Formyltetrahydrofolate + AICAR <-> Tetrahydrofolate + FAICAR | cytosol | 2.1.2.3 | THAL_RS08035 | -
10-Formyltetrahydrofolate:5'-phosphoribosylglycinamide formyltransferase | 10-Formyltetrahydrofolate + GAR <-> H+ + Tetrahydrofolate + N-Formyl-GAR | cytosol | 2.1.2.2 | THAL_RS01935 | -
5'-Phosphoribosylformylglycinamide:L-glutamine amido-ligase (ADP-forming) | H2O + ATP + L-Glutamine + N-Formyl-GAR -> ADP + Phosphate + L-Glutamate + H+ + 5'-Phosphoribosylformylglycinamidine | cytosol | 6.3.5.3 | THAL_RS08040 and THAL_RS01615 | -
2-(Formamido)-N1-(5-phosphoribosyl)acetamidine cyclo-ligase (ADP-forming) | ATP + 5'-Phosphoribosylformylglycinamidine <-> ADP + Phosphate + H+ + AIR | cytosol | 6.3.3.1 | THAL_RS01230 | -
IMP 1,2-hydrolase (decyclizing) | H2O + IMP <-> FAICAR | cytosol | 2.1.2.3, 3.5.4.10 | THAL_RS08035 | -
IMP:NAD+ oxidoreductase | H2O + NAD + IMP <-> NADH + H+ + XMP | cytosol | 1.1.1.205 | THAL_RS06135 | -
Xanthosine-5'-phosphate:L-glutamine amido-ligase (AMP-forming) | H2O + ATP + L-Glutamine + XMP -> PPi + AMP + L-Glutamate + 3 H+ + GMP | cytosol | 6.3.5.2 | THAL_RS01640 | -
ATP:GMP phosphotransferase | ATP + H+ + GMP <-> ADP + GDP | cytosol | 2.7.4.8 | THAL_RS02315 | -
Deoxyinosine:orthophosphate ribosyltransferase | Phosphate + Deoxyinosine <-> HYXN + deoxyribose-1-phosphate | cytosol | 2.4.2.1, 2.4.2.4 | THAL_RS01340 | -
Deoxyadenosine:orthophosphate ribosyltransferase | Phosphate + Deoxyadenosine <-> Adenine + deoxyribose-1-phosphate | cytosol | 2.4.2.1 | THAL_RS01340 | -
Adenosine:phosphate alpha-D-ribosyltransferase | Phosphate + Adenosine <-> Adenine + Ribose 1-phosphate | cytosol | 2.4.2.1 | THAL_RS01340 | -
guanosine:phosphate alpha-D-ribosyltransferase | Phosphate + Guanosine <-> Guanine + Ribose 1-phosphate | cytosol | 2.4.2.1, 2.4.2.15 | THAL_RS01340 | -
GMP:diphosphate 5-phospho-alpha-D-ribosyltransferase | PRPP + Guanine -> PPi + H+ + GMP | cytosol | 2.4.2.22, 2.4.2.7, 2.4.2.8 | THAL_RS01090 | -
Deoxyguanosine:orthophosphate ribosyltransferase | Phosphate + Deoxyguanosine <-> Guanine + deoxyribose-1-phosphate | cytosol | 2.4.2.1, 2.4.2.4 | THAL_RS01340 | -
Xanthosine:orthophosphate ribosyltransferase | Phosphate + Xanthosine <-> XAN + Ribose 1-phosphate | cytosol | 2.4.2.-, 2.4.2.1 | THAL_RS01340 | -
XMP:pyrophosphate phosphoribosyltransferase | PRPP + XAN -> PPi + H+ + XMP | cytosol | 2.4.2.22, 2.4.2.8 | THAL_RS01090 | -
ATP:AMP phosphotransferase | ATP + AMP + H+ <-> 2 ADP | cytosol | 2.7.4.3 | THAL_RS03775 | -
1-(5-Phospho-D-ribosyl)-5-amino-4-imidazolecarboxylate carboxy-lyase | H+ + 5'-Phosphoribosyl-4-carboxy-5-aminoimidazole -> CO2 + AIR | cytosol | 4.1.1.21 | (THAL_RS04715 and THAL_RS01425) or THAL_RS01425 or THAL_RS04715 | -
rxn04457 | 5-Hydroxy-2-oxo-4-ureido-2,5-dihydro-1H-imidazole-5-carboxylate -> CO2 + (R)-Allantoin | cytosol | - | - | -
5-phosphoribosylamine:diphosphate phospho-alpha-D-ribosyltransferase (glutamate-amidating) | H2O + L-Glutamine + PRPP -> PPi + L-Glutamate + H+ + 5-Phosphoribosylamine | cytosol | 2.4.2.14 | THAL_RS07945 | -
5-Phospho-D-ribosylamine:glycine ligase (ADP-forming) | ATP + Glycine + 5-Phosphoribosylamine -> ADP + Phosphate + H+ + GAR | cytosol | 6.3.4.13 | THAL_RS05145 | -
ATP:GDP phosphotransferase | ATP + GDP <-> ADP + GTP | cytosol | 2.7.4.6 | THAL_RS02780 | -
ATP:(d)GMP phosphotransferase | ATP + H+ + dGMP <-> ADP + dGDP | cytosol | 2.7.4.12, 2.7.4.8 | THAL_RS02315 | -
ATP:dGDP phosphotransferase | ATP + dGDP <-> ADP + dGTP | cytosol | 2.7.4.6 | THAL_RS02780 | -
dGTP triphosphohydrolase | H2O + dGTP <-> Deoxyguanosine + Triphosphate | cytosol | 3.1.5.1 | THAL_RS03545 | -
1-(5-Phosphoribosyl)-5-amino-4-carboxyimidazole:L-aspartate ligase (ADP-forming) | ATP + L-Aspartate + 5'-Phosphoribosyl-4-carboxy-5-aminoimidazole -> ADP + Phosphate + H+ + SAICAR | cytosol | 6.3.2.6 | THAL_RS06260 | -
ATP:IDP phosphotransferase | ATP + IDP <-> ADP + ITP | cytosol | 2.7.4.6 | THAL_RS02780 | -
ADPribose ribophosphohydrolase | H2O + ADPribose -> AMP + 2 H+ + ribose-5-phosphate | cytosol | 3.6.1.-, 3.6.1.13, 3.6.1.21 | THAL_RS04105 | -
2'-Deoxyadenosine 5'-diphosphate:oxidized-thioredoxin 2'-oxidoreductase | ADP + trdrd -> H2O + dADP + trdox | cytosol | 1.17.4.1 | THAL_RS03465 or THAL_RS03470 | -
ATP:dAMP phosphotransferase | ATP + H+ + dAMP <-> ADP + dADP | cytosol | 2.7.4.11, 2.7.4.3 | THAL_RS03775 | -
ATP:dADP phosphotransferase | ATP + dADP <-> ADP + dATP | cytosol | 2.7.4.6 | THAL_RS02780 | -
ATP:GTP 3'-diphosphotransferase | ATP + GTP <-> AMP + 2 H+ + Guanosine 5'-triphosphate,3'-diphosphate | cytosol | 2.7.6.5 | THAL_RS05995 | -
Urea amidohydrolase | H2O + 2 H+ + Urea -> CO2 + 2 NH3 | cytosol | 3.5.1.5 | (THAL_RS03575 and THAL_RS03600 and THAL_RS03630 and THAL_RS03635) or (THAL_RS03660 and THAL_RS03645 and THAL_RS03655) | -
2'-Deoxyguanosine 5'-diphosphate:oxidized-thioredoxin 2'-oxidoreductase | GDP + trdrd -> H2O + dGDP + trdox | cytosol | 1.17.4.1 | THAL_RS03465 or THAL_RS03470 | -

Genes: THAL_RS01090, THAL_RS01340, THAL_RS02565, THAL_RS03775, THAL_RS04715, THAL_RS01425, THAL_RS01640, THAL_RS07945, THAL_RS02780, THAL_RS00330, THAL_RS03545, THAL_RS02315, THAL_RS06260, THAL_RS08035, THAL_RS04105, THAL_RS05145, THAL_RS03465, THAL_RS03470, THAL_RS05995, THAL_RS03575, THAL_RS03600, THAL_RS03630, THAL_RS03635, THAL_RS03660, THAL_RS03645, THAL_RS03655, THAL_RS01230, THAL_RS06135, THAL_RS08040, THAL_RS01615, THAL_RS01935